R. opacus model A (LBLQMM/RhodococcusGSM): Transport
Organism: an organism or community that the file does not name
163 reactions and 195 genes.
The model file names no subsystems; reactions are grouped by the subsystem or pathway that their identifiers have in BiGG, VMH, KEGG or MetaCyc, so a group may be only a fragment of its pathway.

- H+ [extracellular space] + 2 Hydroxymethyl phenol [extracellular space] ⇌ H+ [cytosol] + 2 Hydroxymethyl phenol [cytosol]. 2  hydroxymethyl phenol transport inout via proton symport, no gene assigned.
- H+ [extracellular space] + 2-Phosphoglycolate [extracellular space] ⇌ 2-Phosphoglycolate [cytosol] + H+ [cytosol]. 2 Phosphoglycolate transport inout via proton symport, no gene assigned.
- 5-Methylthio-D-ribose [extracellular space] + H+ [extracellular space] ⇌ 5-Methylthio-D-ribose [cytosol] + H+ [cytosol]. 5 Methylthio D ribose transport inout via proton symport, no gene assigned.
- Phosphoenolpyruvate [cytosol] + N-Acetyl-D-glucosamine [extracellular space] → N-Acetyl-D-glucosamine 6-phosphate [cytosol] + Pyruvate [cytosol]. N-Acetyl-D-glucosamine transport via PEP:Pyr PTS, encoded by WP_005252854.1 or (WP_005252854.1 and WP_025432990.1) or (WP_005252852.1 and WP_005252854.1 and WP_025432990.1).
- Acetyl-cystine-bimane [cytosol] ⇌ Acetyl-cystine-bimane [extracellular space]. ACYSBMNt, no gene assigned.
- Adenosine [extracellular space] + H+ [extracellular space] → Adenosine [cytosol] + H+ [cytosol]. Adenosine transport in via proton symport, encoded by WP_005244607.1 or WP_143767469.1.
- ATP [cytosol] + H2O [cytosol] + L-Alanine [extracellular space] → ADP [cytosol] + L-Alanine [cytosol] + H+ [cytosol] + Phosphate [cytosol]. L-alanine transport via ABC system, encoded by WP_005250966.1 or (WP_005244316.1 and WP_005244318.1 and WP_005244465.1).
- ATP [cytosol] + H2O [cytosol] + L-Arabinose [extracellular space] → ADP [cytosol] + L-Arabinose [cytosol] + H+ [cytosol] + Phosphate [cytosol]. L-arabinose transport via ABC system (EC 3.6.3.17), encoded by WP_005243476.1 or WP_025432120.1.
- L-Arabinose [extracellular space] + H+ [extracellular space] ⇌ L-Arabinose [cytosol] + H+ [cytosol]. L-arabinose transport via proton symport, encoded by WP_005244703.1 or WP_005245401.1.
- Phosphoenolpyruvate [cytosol] + Arbutin [extracellular space] → Arbutin 6-phosphate [cytosol] + Pyruvate [cytosol]. Arbutin transport via PEPPyr PTS, encoded by WP_005252852.1.
- L-Asparagine [extracellular space] + H+ [extracellular space] ⇌ L-Asparagine [cytosol] + H+ [cytosol]. L asparagine reversible transport via proton symport, encoded by WP_005244919.1.
- ATP [cytosol] + H2O [cytosol] + L-Aspartate [extracellular space] → ADP [cytosol] + L-Aspartate [cytosol] + H+ [cytosol] + Phosphate [cytosol]. L-aspartate transport via ABC system (EC 3.6.3.21), encoded by WP_025432387.1.
- L-Aspartate [extracellular space] + H+ [extracellular space] ⇌ L-Aspartate [cytosol] + H+ [cytosol]. L aspartate reversible transport via proton symport, encoded by WP_005252416.1.
- Beta-Alanine [extracellular space] + H+ [extracellular space] → Beta-Alanine [cytosol] + H+ [cytosol]. Beta Alanine transport in via proton symport, encoded by WP_005250455.1 or WP_005251210.1.
- Bimane [cytosol] ⇌ Bimane [extracellular space]. BMNt, no gene assigned.
- ATP [cytosol] + H2O [cytosol] + Butanesulfonate [extracellular space] → ADP [cytosol] + H+ [cytosol] + Phosphate [cytosol] + Butanesulfonate [cytosol]. Butanesulfonate transport via ABC system, encoded by WP_005242735.1 and WP_005244174.1 and WP_025432312.1.
- ATP [cytosol] + H2O [cytosol] + Choline [extracellular space] → ADP [cytosol] + Choline [cytosol] + H+ [cytosol] + Phosphate [cytosol]. Choline transport via ABC system, encoded by (WP_005244444.1 and WP_005254252.1) or (WP_005247765.1 and WP_005247766.1) or (WP_005247765.1 and WP_005254252.1) or (WP_005239314.1 and WP_005239327.1 and WP_025432197.1 and WP_025432198.1).
- ATP [cytosol] + H2O [cytosol] + Choline sulfate [extracellular space] → ADP [cytosol] + H+ [cytosol] + Phosphate [cytosol] + Choline sulfate [cytosol]. Choline sulfate transport in via ABC system, encoded by WP_005247765.1 and WP_005247766.1.
- Acetate [cytosol] + Citrate [extracellular space] → Citrate [cytosol] + Acetate [extracellular space]. Citrate transport via acetate antiport, encoded by WP_025431623.1.
- H+ [cytosol] + 2 Chloride [extracellular space] ⇌ 2 Chloride [cytosol] + H+ [extracellular space]. Chloride transport via proton antiport (2:1) (periplasm), no gene assigned.
- ATP [cytosol] + H2O [cytosol] + L-Carnitine [extracellular space] → ADP [cytosol] + L-Carnitine [cytosol] + H+ [cytosol] + Phosphate [cytosol]. L-carnitine transport via ABC system, encoded by (WP_005244444.1 and WP_005254252.1) or (WP_005247765.1 and WP_005247766.1) or (WP_005247765.1 and WP_005254252.1) or (WP_005239314.1 and WP_005239327.1 and WP_025432197.1 and WP_025432198.1).
- Cytosine [extracellular space] + H+ [extracellular space] → Cytosine [cytosol] + H+ [cytosol]. Cytosine transport in via proton symport, encoded by WP_005244607.1 or WP_187300235.1.
- ATP [cytosol] + H2O [cytosol] + Crotonobetaine [extracellular space] → ADP [cytosol] + Crotonobetaine [cytosol] + H+ [cytosol] + Phosphate [cytosol]. Crotonobetaine transport in via ABC system, encoded by WP_005247765.1 and WP_005247766.1.
- Cytidine [extracellular space] + H+ [extracellular space] → Cytidine [cytosol] + H+ [cytosol]. Cytidine transport in via proton symport, encoded by WP_143767469.1.
- H+ [extracellular space] + Diacetyl [cytosol] → H+ [cytosol] + Diacetyl [extracellular space]. Diacetyl transport out via proton antiport, no gene assigned.
- D-Alanine [extracellular space] + H+ [extracellular space] ⇌ D-Alanine [cytosol] + H+ [cytosol]. D-alanine transport via proton symport, encoded by WP_005250600.1 or WP_005251594.1 or WP_025432629.1.
- ATP [cytosol] + H2O [cytosol] + Cys-Gly [extracellular space] → ADP [cytosol] + Cys-Gly [cytosol] + H+ [cytosol] + Phosphate [cytosol]. Dipeptide transport via ABC system  cgly, encoded by WP_005237763.1 and WP_005237765.1 and WP_005248476.1 and WP_179443151.1.
- H+ [extracellular space] + D-Serine [extracellular space] ⇌ H+ [cytosol] + D-Serine [cytosol]. D-serine transport via proton symport, encoded by WP_005251594.1 or WP_025432629.1.
- Ethanolamine [extracellular space] + H+ [extracellular space] → Ethanolamine [cytosol] + H+ [cytosol]. Ethanolamine transport inout via proton symport, encoded by WP_005239501.1.
- ATP [cytosol] + H2O [cytosol] + Ethanesulfonate [extracellular space] → ADP [cytosol] + H+ [cytosol] + Phosphate [cytosol] + Ethanesulfonate [cytosol]. Ethanesulfonate transport via ABC system, encoded by WP_005242735.1 and WP_005244174.1 and WP_025432312.1.
- ATP [cytosol] + H2O [cytosol] + Fe2+ [extracellular space] → ADP [cytosol] + Fe2+ [cytosol] + H+ [cytosol] + Phosphate [cytosol]. Iron (II) transport via ABC system, encoded by (WP_005238706.1 and WP_005244524.1) or (WP_005249236.1 and WP_025433614.1).
- ATP [cytosol] + H2O [cytosol] + Fe3+ [extracellular space] → ADP [cytosol] + Fe3+ [cytosol] + H+ [cytosol] + Phosphate [cytosol]. Iron (III) transport via ABC system (EC 3.6.3.30), encoded by WP_005239843.1 or WP_037179670.1 or WP_037180730.1 or (WP_005238706.1 and WP_005244524.1) or (WP_005239843.1 and WP_005239845.1) or (WP_005239843.1 and WP_005241802.1) or (WP_005239845.1 and WP_037179670.1) or (WP_005239845.1 and WP_037180730.1) or (WP_005241802.1 and WP_037179670.1) or (WP_005241802.1 and WP_037180730.1).
- Fe3+ [extracellular space] → Fe3+ [cytosol]. Ferric iron uptake, plasma membrane, encoded by WP_005238847.1 and WP_005238848.1 and WP_025432142.1.
- ATP [cytosol] + H2O [cytosol] + 2 Citrate [extracellular space] + Fe3+ [extracellular space] → ADP [cytosol] + 2 Citrate [cytosol] + Fe3+ [cytosol] + H+ [cytosol] + Phosphate [cytosol]. Iron  III  dicitrate transport via ABC system, encoded by WP_005239845.1 or WP_005243794.1 or WP_037180730.1 or (WP_005239845.1 and WP_037179670.1) or (WP_005243794.1 and WP_037179670.1) or (WP_005248500.1 and WP_037180730.1 and WP_080578252.1).
- H+ [extracellular space] + Folate [extracellular space] ⇌ H+ [cytosol] + Folate [cytosol]. Folate transport via proton simport, no gene assigned.
- Phosphoenolpyruvate [cytosol] + D-Fructose [extracellular space] → D-Fructose 1-phosphate [cytosol] + Pyruvate [cytosol]. D-fructose transport via PEP:Pyr PTS, encoded by WP_025432391.1 or (WP_005252858.1 and WP_025432391.1) or (WP_025432391.1 and WP_025432990.1).
- D-Fructose [periplasm] + H+ [periplasm] → D-Fructose [cytosol] + H+ [cytosol]. D-fructose transport in via proton symport (periplasm), encoded by WP_005251404.1.
- Fumarate [extracellular space] + H+ [extracellular space] ⇌ Fumarate [cytosol] + H+ [cytosol]. Fumarate reversible transport via symport, encoded by WP_005244413.1 or WP_005244433.1.
- ATP [cytosol] + H2O [cytosol] + D-Galactose [extracellular space] → ADP [cytosol] + D-Galactose [cytosol] + H+ [cytosol] + Phosphate [cytosol]. D-galactose transport via ABC system (EC 3.6.3.17), encoded by WP_025433359.1.
- D-Galactonate [extracellular space] + H+ [extracellular space] ⇌ D-Galactonate [cytosol] + H+ [cytosol]. D-galactonate transport via proton symport, reversible, encoded by WP_025432978.1 or WP_043943943.1.
- D-Galactose [extracellular space] + H+ [extracellular space] → D-Galactose [cytosol] + H+ [cytosol]. D galactose transport in via proton symport, encoded by WP_005244703.1 or WP_005248931.1.
- Phosphoenolpyruvate [cytosol] + Galactitol [extracellular space] → Galactitol 1-phosphate [cytosol] + Pyruvate [cytosol]. Galactitol transport via PEP:Pyr PTS, encoded by WP_025432990.1.
- D-Galacturonate [extracellular space] + H+ [extracellular space] ⇌ D-Galacturonate [cytosol] + H+ [cytosol]. D-galacturonate transport via proton symport, reversible, encoded by WP_025433886.1 or WP_043943943.1.
- Phosphoenolpyruvate [cytosol] + D-Glucosamine [extracellular space] → D-Glucosamine 6-phosphate [cytosol] + Pyruvate [cytosol]. D-glucosamine transport via PEP:Pyr PTS, encoded by WP_005252854.1 or WP_025432990.1.
- ATP [cytosol] + H2O [cytosol] + Gamma-butyrobetaine [extracellular space] → ADP [cytosol] + Gamma-butyrobetaine [cytosol] + H+ [cytosol] + Phosphate [cytosol]. Gamma butyrobetaine transport in via ABC system, encoded by WP_005247765.1 and WP_005247766.1.
- ATP [cytosol] + H2O [cytosol] + D-Glucose [extracellular space] → ADP [cytosol] + D-Glucose [cytosol] + H+ [cytosol] + Phosphate [cytosol]. D-glucose transport via ABC system (EC 3.6.3.17), encoded by WP_005239291.1 and WP_005239292.1 and WP_005239295.1.
- D-Gluconate [extracellular space] + H+ [extracellular space] ⇌ D-Gluconate [cytosol] + H+ [cytosol]. D-gluconate transport via proton symport, reversible, encoded by WP_005248982.1.
- Phosphoenolpyruvate [cytosol] + D-Glucose [extracellular space] → D-Glucose 6-phosphate [cytosol] + Pyruvate [cytosol]. D-glucose transport via PEP:Pyr PTS, encoded by WP_005252854.1 or WP_025432990.1 or (WP_005252852.1 and WP_005252854.1) or (WP_005252852.1 and WP_005563039.1) or (WP_005252852.1 and WP_025432990.1) or (WP_005252852.1 and WP_005252854.1 and WP_025432990.1).
- D-Glucuronate [extracellular space] + H+ [extracellular space] ⇌ D-Glucuronate [cytosol] + H+ [cytosol]. D-glucuronate transport via proton symport, reversible, encoded by WP_025433886.1 or WP_043943943.1.
- ATP [cytosol] + H2O [cytosol] + L-Glutamine [extracellular space] → ADP [cytosol] + L-Glutamine [cytosol] + H+ [cytosol] + Phosphate [cytosol]. L-glutamine transport via ABC system (EC 3.6.3.21), encoded by (WP_005240752.1 and WP_025432387.1 and WP_025433622.1) or (WP_005243810.1 and WP_005245035.1 and WP_164709508.1) or (WP_005252261.1 and WP_005258090.1 and WP_179443248.1).
- ATP [cytosol] + H2O [cytosol] + L-Glutamate [extracellular space] → ADP [cytosol] + L-Glutamate [cytosol] + H+ [cytosol] + Phosphate [cytosol]. L-glutamate transport via ABC system (EC 3.6.3.21), encoded by WP_025432387.1 or (WP_005255435.1 and WP_025432117.1).
- L-Glutamate [extracellular space] + H+ [extracellular space] ⇌ L-Glutamate [cytosol] + H+ [cytosol]. L glutamate transport via proton symport  reversible, encoded by WP_005252416.1 or WP_025433399.1.
- ATP [cytosol] + H2O [cytosol] + Beta-1,3/1,4-glucan (Barley, n=6, Glc beta1->3,4 Glc) [extracellular space] → ADP [cytosol] + H+ [cytosol] + Phosphate [cytosol] + Beta-1,3/1,4-glucan (Barley, n=6, Glc beta1->3,4 Glc) [cytosol]. Glucan transport via ATP transporter, no gene assigned.
- ATP [cytosol] + H2O [cytosol] + Beta-1,3/1,4-glucan (Barley, n=4, Glc beta1->3,4 Glc) [extracellular space] → ADP [cytosol] + H+ [cytosol] + Phosphate [cytosol] + Beta-1,3/1,4-glucan (Barley, n=4, Glc beta1->3,4 Glc) [cytosol]. Glucan transport via ATP transporter, no gene assigned.
- L-Glutamate [extracellular space] + Sodium [extracellular space] → L-Glutamate [cytosol] + Sodium [cytosol]. Na+/glutamate symport, encoded by WP_005252416.1 or WP_025433399.1.
- ATP [cytosol] + H2O [cytosol] + Glycine [periplasm] → ADP [cytosol] + Glycine [cytosol] + H+ [cytosol] + Phosphate [cytosol]. Glycine transport via ABC system, encoded by WP_025432387.1 or (WP_005247450.1 and WP_005247455.1 and WP_005247457.1 and WP_025432851.1 and WP_025432852.1).
- ATP [cytosol] + H2O [cytosol] + Glycine betaine [extracellular space] → ADP [cytosol] + Glycine betaine [cytosol] + H+ [cytosol] + Phosphate [cytosol]. Glycine betaine transport via ABC system, encoded by (WP_005244444.1 and WP_005254252.1) or (WP_005247765.1 and WP_005247766.1) or (WP_005247765.1 and WP_005254252.1) or (WP_005239314.1 and WP_005239327.1 and WP_025432197.1 and WP_025432198.1).
- Glycine betaine [extracellular space] + H+ [extracellular space] ⇌ Glycine betaine [cytosol] + H+ [cytosol]. Glycine betaine transport via proton symport, reversible, encoded by WP_025432111.1.
- ATP [cytosol] + H2O [cytosol] + Glycerol 3-phosphate [extracellular space] → ADP [cytosol] + Glycerol 3-phosphate [cytosol] + H+ [cytosol] + Phosphate [cytosol]. Sn-Glycerol 3-phosphate transport via ABC system (EC 3.6.3.20), encoded by WP_025432775.1 or (WP_025432120.1 and WP_025432775.1) or (WP_005242675.1 and WP_005242678.1 and WP_025432776.1) or (WP_005243861.1 and WP_005243872.1 and WP_025431951.1 and WP_063624747.1).
- H+ [periplasm] + Hexadecanoate (n-C16:0) [periplasm] → H+ [cytosol] + Hexadecanoate (n-C16:0) [cytosol]. Hexadecanoate transport via proton symport, encoded by WP_005238237.1.
- ATP [cytosol] + H2O [cytosol] + Hexanesulfonate [extracellular space] → ADP [cytosol] + H+ [cytosol] + Phosphate [cytosol] + Hexanesulfonate [cytosol]. Hexanesulfonate transport via ABC system, encoded by WP_005242735.1 and WP_005244174.1 and WP_025432312.1.
- Hg2+ [extracellular space] ⇌ Hg2+ [cytosol]. Mercury transport, no gene assigned.
- ATP [cytosol] + H2O [cytosol] + L-Histidine [extracellular space] → ADP [cytosol] + H+ [cytosol] + L-Histidine [cytosol] + Phosphate [cytosol]. L-histidine transport via ABC system (EC 3.6.3.21), encoded by WP_005247430.1 and WP_179443303.1.
- H+ [extracellular space] + L-Histidine [extracellular space] ⇌ H+ [cytosol] + L-Histidine [cytosol]. L histidine reversible transport via proton symport, encoded by WP_005245474.1 or WP_005246692.1.
- H+ [extracellular space] + 4-Hydroxyphenylacetate [extracellular space] ⇌ H+ [cytosol] + 4-Hydroxyphenylacetate [cytosol]. Ydroxyphenylacetate transport in via proton symporter, encoded by WP_025433549.1.
- H+ [extracellular space] + Hydroquinone [extracellular space] ⇌ H+ [cytosol] + Hydroquinone [cytosol]. Hydroquinone transport inout via proton symport, no gene assigned.
- ATP [cytosol] + H2O [cytosol] + L-Isoleucine [extracellular space] → ADP [cytosol] + H+ [cytosol] + L-Isoleucine [cytosol] + Phosphate [cytosol]. L-isoleucine transport via ABC system, encoded by WP_005244316.1 and WP_005244318.1 and WP_005244465.1.
- H+ [extracellular space] + L-Isoleucine [extracellular space] ⇌ H+ [cytosol] + L-Isoleucine [cytosol]. L isoleucine reversible transport via proton symport, encoded by WP_005246692.1 or (WP_005246089.1 and WP_005249992.1) or (WP_005249992.1 and WP_025433516.1).
- H+ [extracellular space] + Inosine [extracellular space] → H+ [cytosol] + Inosine [cytosol]. Inosine transport in via proton symport, encoded by WP_005244607.1 or WP_143767469.1.
- ATP [cytosol] + H2O [cytosol] + Myo-Inositol [extracellular space] → ADP [cytosol] + H+ [cytosol] + Myo-Inositol [cytosol] + Phosphate [cytosol]. Inositol transport in via ABC transport, encoded by WP_025432120.1 and WP_025432775.1.
- H+ [extracellular space] + Myo-Inositol [extracellular space] ⇌ H+ [cytosol] + Myo-Inositol [cytosol]. Inositol transport in via proton symport, encoded by WP_005250354.1 or WP_037178950.1.
- ATP [cytosol] + H2O [cytosol] + Isethionate [extracellular space] → ADP [cytosol] + H+ [cytosol] + Phosphate [cytosol] + Isethionate [cytosol]. Isethionate transport via ABC system, encoded by WP_005242735.1 and WP_005244174.1 and WP_025432312.1.
- ATP [cytosol] + H2O [cytosol] + Lactose [extracellular space] → ADP [cytosol] + H+ [cytosol] + Lactose [cytosol] + Phosphate [cytosol]. Lactose transport via ABC system (import), encoded by WP_005238761.1 and WP_005250846.1.
- ATP [cytosol] + H2O [cytosol] + L-Cysteate [extracellular space] → ADP [cytosol] + H+ [cytosol] + Phosphate [cytosol] + L-Cysteate [cytosol]. Cysteate transport via ABC system, encoded by WP_005242735.1 and WP_005244174.1 and WP_025432312.1.
- ATP [cytosol] + H2O [cytosol] + L-Leucine [extracellular space] → ADP [cytosol] + H+ [cytosol] + L-Leucine [cytosol] + Phosphate [cytosol]. L-leucine transport via ABC system, encoded by WP_005244316.1 and WP_005244318.1 and WP_005244465.1.
- H+ [extracellular space] + L-Leucine [extracellular space] ⇌ H+ [cytosol] + L-Leucine [cytosol]. L leucine reversible transport via proton symport, encoded by WP_005246692.1 or (WP_005246089.1 and WP_005249992.1) or (WP_005249992.1 and WP_025433516.1).
- L-Leucine [periplasm] + Sodium [periplasm] ⇌ L-Leucine [cytosol] + Sodium [cytosol]. L-leucine transport in via sodium symport, no gene assigned.
- ATP [cytosol] + H2O [cytosol] + Laminaribiose [extracellular space] → ADP [cytosol] + H+ [cytosol] + Phosphate [cytosol] + Laminaribiose [cytosol]. Laminoribiose transport via ABC-transporter, no gene assigned.
- L-Lysine [cytosol] + H+ [extracellular space] → H+ [cytosol] + L-Lysine [extracellular space]. L lysine transport out via proton antiport reversible, encoded by WP_005244212.1.
- H+ [extracellular space] + L-Malate [extracellular space] ⇌ H+ [cytosol] + L-Malate [cytosol]. L malate reversible transport via proton symport, encoded by WP_005244413.1 or WP_005244433.1 or WP_025431623.1.
- H+ [periplasm] + L-Malate [periplasm] ⇌ H+ [cytosol] + L-Malate [cytosol]. Malate transport via diffusion (periplasm to cytosol), no gene assigned.
- ATP [cytosol] + H2O [cytosol] + Maltose [extracellular space] → ADP [cytosol] + H+ [cytosol] + Maltose [cytosol] + Phosphate [cytosol]. Maltose transport via ABC system (EC 3.6.3.19), encoded by WP_187300152.1 or (WP_005238326.1 and WP_025432067.1) or (WP_005248578.1 and WP_025432775.1) or (WP_025432120.1 and WP_025432775.1) or (WP_005239291.1 and WP_005239292.1 and WP_005239295.1).
- ATP [cytosol] + H2O [cytosol] + Maltoheptaose [extracellular space] → ADP [cytosol] + H+ [cytosol] + Maltoheptaose [cytosol] + Phosphate [cytosol]. MALTHPabc, encoded by WP_005239291.1 and WP_005239292.1 and WP_005239295.1.
- ATP [cytosol] + H2O [cytosol] + Maltohexaose [extracellular space] → ADP [cytosol] + H+ [cytosol] + Maltohexaose [cytosol] + Phosphate [cytosol]. Maltohexaose transport via ABC system, encoded by WP_005248578.1 and WP_025432775.1.
- Phosphoenolpyruvate [cytosol] + Maltose [extracellular space] → Maltose 6'-phosphate [cytosol] + Pyruvate [cytosol]. Maltose transport via PEP:Pyr PTS, encoded by WP_005252852.1 and WP_025432990.1.
- ATP [cytosol] + H2O [cytosol] + Maltotriose [extracellular space] → ADP [cytosol] + H+ [cytosol] + Maltotriose [cytosol] + Phosphate [cytosol]. Maltotriose transport via ABC system (EC 3.6.3), encoded by WP_005248578.1 and WP_025432775.1.
- H+ [extracellular space] + D-Mannose 6-phosphate [extracellular space] ⇌ H+ [cytosol] + D-Mannose 6-phosphate [cytosol]. MAN6P transport inout via proton symport, no gene assigned.
- Phosphoenolpyruvate [cytosol] + D-Mannose [extracellular space] → D-Mannose 6-phosphate [cytosol] + Pyruvate [cytosol]. D-mannose transport via PEP:Pyr PTS, encoded by WP_025432990.1.
- ATP [cytosol] + H2O [cytosol] + L-Methionine [extracellular space] → ADP [cytosol] + H+ [cytosol] + L-Methionine [cytosol] + Phosphate [cytosol]. L-methionine transport via ABC system, encoded by (WP_005250344.1 and WP_025431732.1) or (WP_005252476.1 and WP_005252477.1) or (WP_005252477.1 and WP_011594674.1).
- ATP [cytosol] + H2O [cytosol] + L Methionine S oxide [extracellular space] → ADP [cytosol] + H+ [cytosol] + Phosphate [cytosol] + L Methionine S oxide [cytosol]. L methionine S oxide transport via ABC system, encoded by (WP_005250344.1 and WP_025431732.1) or (WP_005252476.1 and WP_005252477.1).
- ATP [cytosol] + H2O [cytosol] + L methionine R oxide [extracellular space] → ADP [cytosol] + H+ [cytosol] + Phosphate [cytosol] + L methionine R oxide [cytosol]. L methionine R oxide transport via ABC system, encoded by (WP_005250344.1 and WP_025431732.1) or (WP_005252476.1 and WP_005252477.1).
- Magnesium [extracellular space] → Magnesium [cytosol]. Magnesium transport in/out via permease (no H+), encoded by WP_005246268.1 or WP_025432195.1 or WP_043943794.1.
- ATP [cytosol] + H2O [cytosol] + Mn2+ [extracellular space] → ADP [cytosol] + H+ [cytosol] + Mn2+ [cytosol] + Phosphate [cytosol]. Manganese transport via ABC system (EC 3.6.3.35), encoded by WP_005244221.1 or WP_005244871.1 or (WP_005251070.1 and WP_025433262.1) or (WP_005244870.1 and WP_005244871.1 and WP_005265172.1).
- Phosphoenolpyruvate [cytosol] + D-Mannitol [extracellular space] → D-Mannitol 1-phosphate [cytosol] + Pyruvate [cytosol]. Mannitol transport via PEP:Pyr PTS, encoded by WP_025432990.1.
- H+ [extracellular space] + Mn2+ [extracellular space] → H+ [cytosol] + Mn2+ [cytosol]. Manganese transport in via proton symport, encoded by WP_005243961.1 or WP_037182467.1.
- ATP [cytosol] + H2O [cytosol] + Molybdate [extracellular space] → ADP [cytosol] + H+ [cytosol] + Molybdate [cytosol] + Phosphate [cytosol]. Molybdate transport via ABC system (EC 3.6.3.29), encoded by WP_005240574.1 or WP_005249135.1 or WP_005249137.1 or (WP_005240574.1 and WP_005258384.1) or (WP_005249135.1 and WP_005249137.1).
- ATP [cytosol] + H2O [cytosol] + Methanesulfonate [extracellular space] → ADP [cytosol] + H+ [cytosol] + Methanesulfonate [cytosol] + Phosphate [cytosol]. Methanesulfonate transport via ABC system, encoded by WP_005242735.1 and WP_005244174.1 and WP_025432312.1.
- Sodium [cytosol] + 2 H+ [extracellular space] → 2 H+ [cytosol] + Sodium [extracellular space]. Sodium proton antiporter (H:NA is 2), encoded by WP_005248482.1.
- 3 H+ [cytosol] + H2O [cytosol] + NADPH [cytosol] + CO2 [periplasm] + Plastoquinone [periplasm] → Bicarbonate [cytosol] + NADP+ [cytosol] + 3 H+ [periplasm] + Plastoquinol [periplasm]. Active co2 transporter facilitator (periplasm), no gene assigned.
- ATP [cytosol] + H2O [cytosol] + Nickel [extracellular space] → ADP [cytosol] + H+ [cytosol] + Nickel [cytosol] + Phosphate [cytosol]. Nickel transport via ABC system (EC 3.6.3.24), encoded by (WP_005250493.1 and WP_005252800.1) or (WP_005251668.1 and WP_025433053.1).
- H+ [extracellular space] + Nitrate [extracellular space] → H+ [cytosol] + Nitrate [cytosol]. Nitrate transport in via proton symport, encoded by WP_025433371.1.
- H+ [periplasm] + Undecaprenyl diphosphate galactose-rhamnose-mannose-abequose-acetyl [cytosol] → H+ [cytosol] + Undecaprenyl diphosphate galactose-rhamnose-mannose-abequose-acetyl [periplasm]. O-antigen unit (O5) translocase, no gene assigned.
- Undecaprenyl diphosphate galactose-rhamnose-mannose-abequose-acetyl [periplasm] → Undecaprenyl diphosphate galactose-rhamnose-mannose-abequose-acetyl [extracellular space]. O-antigen unit (O5) translocase, no gene assigned.
- H+ [extracellular space] + Phenylacetic acid [extracellular space] ⇌ H+ [cytosol] + Phenylacetic acid [cytosol]. PACt2r, no gene assigned.
- Phthiocerol dimycocerosate A (Mtb) [cytosol] → Phthiocerol dimycocerosate A (Mtb) [extracellular space]. Pdima translocase, no gene assigned.
- Phenol palmitic acid [extracellular space] ⇌ Phenol palmitic acid [cytosol]. PHDCAt, no gene assigned.
- ATP [cytosol] + H2O [cytosol] + Phosphate [extracellular space] → ADP [cytosol] + H+ [cytosol] + 2 Phosphate [cytosol]. Phosphate transport via ABC system (EC 3.6.3.27), encoded by WP_005244341.1 or (WP_005244344.1 and WP_005244345.1 and WP_005244346.1).
- Phenol phthiocerol dimycocerosate (Mtb) [cytosol] → Phenol phthiocerol dimycocerosate (Mtb) [extracellular space]. Ppdima translocase, no gene assigned.
- ATP [cytosol] + H2O [cytosol] + L-Proline [extracellular space] → ADP [cytosol] + H+ [cytosol] + Phosphate [cytosol] + L-Proline [cytosol]. L-proline transport via ABC system, encoded by (WP_005244444.1 and WP_005254252.1) or (WP_005247765.1 and WP_005254252.1) or (WP_005239314.1 and WP_005239327.1 and WP_025432197.1 and WP_025432198.1).
- ATP [cytosol] + H2O [cytosol] + Putrescine [extracellular space] → ADP [cytosol] + H+ [cytosol] + Phosphate [cytosol] + Putrescine [cytosol]. Putrescine transport via ABC system (EC 3.6.3.31), encoded by WP_005248970.1 or WP_005250166.1 or WP_025433613.1 or (WP_005240574.1 and WP_025431625.1 and WP_025433613.1).
- Putrescine [cytosol] + Agmatine [periplasm] ⇌ Agmatine [cytosol] + Putrescine [periplasm]. Agmatine/putrescine antiporter (periplasm), encoded by WP_005238627.1 or WP_005246692.1.
- H+ [extracellular space] + Raffinose [extracellular space] → H+ [cytosol] + Raffinose [cytosol]. Raffinose transport in via proton symport, no gene assigned.
- ATP [cytosol] + H2O [cytosol] + L-Rhamnose [extracellular space] → ADP [cytosol] + H+ [cytosol] + Phosphate [cytosol] + L-Rhamnose [cytosol]. L-rhamnose transport (ATP-dependent), encoded by WP_005237762.1 and WP_005237763.1.
- 3 H+ [cytosol] + NAD+ [cytosol] + Ferredoxin (reduced form 4:2) [cytosol] → NADH [cytosol] + 2 H+ [extracellular space] + Ferredoxin (oxidized form 4:2) [cytosol]. Ferredoxin:NAD oxidoreductase ( 2 protons traslocation), encoded by WP_005242020.1.
- Phosphoenolpyruvate [cytosol] + Salicin [extracellular space] → Pyruvate [cytosol] + Salicin 6-phosphate [cytosol]. Salicin transport via PEP:Pyr PTS, encoded by WP_005252852.1.
- ATP [cytosol] + H2O [cytosol] + L-Serine [periplasm] → ADP [cytosol] + H+ [cytosol] + Phosphate [cytosol] + L-Serine [cytosol]. L-serine transport via ABC system (periplasm), encoded by WP_005247450.1 and WP_005247455.1 and WP_005247457.1 and WP_025432851.1 and WP_025432852.1.
- H+ [extracellular space] + L-Serine [extracellular space] ⇌ H+ [cytosol] + L-Serine [cytosol]. L serine reversible transport via proton symport, encoded by WP_005251594.1 or WP_025432629.1.
- H+ [extracellular space] + Shikimate [extracellular space] ⇌ H+ [cytosol] + Shikimate [cytosol]. SKMt2, encoded by WP_085990781.1.
- H+ [extracellular space] + Sulfate [extracellular space] → H+ [cytosol] + Sulfate [cytosol]. Sulfate transport in via proton symport, encoded by WP_005249436.1 or WP_005252262.1.
- ATP [cytosol] + H2O [cytosol] + Spermidine [extracellular space] → ADP [cytosol] + H+ [cytosol] + Phosphate [cytosol] + Spermidine [cytosol]. Spermidine transport via ABC system (EC 3.6.3.31), encoded by WP_005248970.1 or WP_025433613.1 or (WP_005240574.1 and WP_025431625.1 and WP_025433613.1).
- Sulfur [extracellular space] ⇌ Sulfur [cytosol]. Sulfur diffusion, spontaneous (no gene).
- Phosphoenolpyruvate [cytosol] + Sucrose [extracellular space] → Pyruvate [cytosol] + Sucrose 6-phosphate [cytosol]. Sucrose transport via PEP:Pyr PTS, encoded by WP_005252852.1 and WP_025432990.1.
- ATP [cytosol] + H2O [cytosol] + Sucrose [periplasm] → ADP [cytosol] + H+ [cytosol] + Phosphate [cytosol] + Sucrose [cytosol]. Sucrose ABC transporter (periplasm), encoded by WP_005238325.1 and WP_005238326.1 and WP_005249635.1 and WP_025432067.1.
- ATP [cytosol] + H2O [cytosol] + Sulfoacetate [extracellular space] → ADP [cytosol] + H+ [cytosol] + Phosphate [cytosol] + Sulfoacetate [cytosol]. Sulfoacetate transport via ABC system, encoded by WP_005242735.1 and WP_005244174.1 and WP_025432312.1.
- ATP [cytosol] + H2O [cytosol] + Sulfate [extracellular space] → ADP [cytosol] + H+ [cytosol] + Phosphate [cytosol] + Sulfate [cytosol]. Sulfate transport via ABC system (EC 3.6.3.25), encoded by WP_005237962.1 or WP_005249135.1 or WP_005249137.1 or WP_085990787.1 or (WP_005249135.1 and WP_005249137.1) or (WP_005247987.1 and WP_005247989.1 and WP_005247990.1 and WP_025432929.1).
- Succinate [cytosol] + L-tartrate [extracellular space] ⇌ L-tartrate [cytosol] + Succinate [extracellular space]. Tartrate/succinate antiporter, encoded by WP_025433549.1.
- ATP [cytosol] + H2O [cytosol] + Taurine [extracellular space] → ADP [cytosol] + H+ [cytosol] + Phosphate [cytosol] + Taurine [cytosol]. Taurine transport via ABC system (EC 3.6.3.36), encoded by (WP_005250729.1 and WP_025433347.1) or (WP_005242735.1 and WP_005244174.1 and WP_025432312.1).
- H+ [extracellular space] + Thymidine [extracellular space] → H+ [cytosol] + Thymidine [cytosol]. Thymidine transport in via proton symport, encoded by WP_143767469.1.
- H+ [extracellular space] + L-Threonine [extracellular space] ⇌ H+ [cytosol] + L-Threonine [cytosol]. L threonine reversible transport via proton symport, encoded by WP_005246692.1 or WP_025431836.1.
- ATP [cytosol] + H2O [cytosol] + Trehalose [extracellular space] → ADP [cytosol] + H+ [cytosol] + Phosphate [cytosol] + Trehalose [cytosol]. Trehalose  transport via ABC system, encoded by WP_005239291.1 and WP_005239292.1 and WP_005239295.1.
- Phosphoenolpyruvate [cytosol] + Trehalose [extracellular space] → Pyruvate [cytosol] + Alpha,alpha'-Trehalose 6-phosphate [cytosol]. Trehalose transport via PEP:Pyr PTS (EC 2.7.1.69), encoded by WP_005252852.1 and WP_025432990.1.
- H+ [extracellular space] + L-Tryptophan [extracellular space] ⇌ H+ [cytosol] + L-Tryptophan [cytosol]. L tryptophan reversible transport via proton symport, encoded by WP_005246692.1.
- ATP [cytosol] + H2O [cytosol] + Thiosulfate [extracellular space] → ADP [cytosol] + H+ [cytosol] + Phosphate [cytosol] + Thiosulfate [cytosol]. Thiosulfate transport via ABC system (EC 3.6.3.25), encoded by WP_005237962.1 or WP_005249135.1 or WP_005249137.1 or WP_085990787.1 or (WP_005249135.1 and WP_005249137.1) or (WP_005247987.1 and WP_005247989.1 and WP_005247990.1 and WP_025432929.1).
- H+ [extracellular space] + L-Tyrosine [extracellular space] ⇌ H+ [cytosol] + L-Tyrosine [cytosol]. L tyrosine reversible transport via proton symport, encoded by WP_005246692.1.
- H+ [extracellular space] + Uracil [extracellular space] → H+ [cytosol] + Uracil [cytosol]. Uracil transport in via proton symport, encoded by WP_025433272.1 or WP_187300167.1.
- ATP [cytosol] + H2O [cytosol] + L-Valine [extracellular space] → ADP [cytosol] + H+ [cytosol] + Phosphate [cytosol] + L-Valine [cytosol]. L-valine transport via ABC system, encoded by WP_005244316.1 and WP_005244318.1 and WP_005244465.1.
- H+ [extracellular space] + L-Valine [extracellular space] ⇌ H+ [cytosol] + L-Valine [cytosol]. L valine reversible transport via proton symport, encoded by WP_005246692.1 or (WP_005246089.1 and WP_005249992.1) or (WP_005249992.1 and WP_025433516.1).
- H+ [extracellular space] + Xanthine [extracellular space] → H+ [cytosol] + Xanthine [cytosol]. Xanthine transport in via proton symport, encoded by WP_005252825.1.
- ATP [cytosol] + H2O [cytosol] + Xylotriose [extracellular space] → ADP [cytosol] + H+ [cytosol] + Phosphate [cytosol] + Xylotriose [cytosol]. Xylotriose ABC transport, encoded by WP_005249620.1.
- ATP [cytosol] + H2O [cytosol] + D-Xylose [extracellular space] → ADP [cytosol] + H+ [cytosol] + Phosphate [cytosol] + D-Xylose [cytosol]. D-xylose transport via ABC system, encoded by WP_005249620.1 or (WP_005237762.1 and WP_005237763.1) or (WP_005242940.1 and WP_037180788.1) or (WP_005239291.1 and WP_005239292.1 and WP_005239295.1) or (WP_005248814.1 and WP_025431662.1 and WP_025433222.1).
- ATP [cytosol] + H2O [cytosol] + Xylan (4 backbone units, 1 glcur side chain) [extracellular space] → ADP [cytosol] + H+ [cytosol] + Phosphate [cytosol] + Xylan (4 backbone units, 1 glcur side chain) [cytosol]. Oligo-xylan ABC transport, encoded by WP_005249620.1 or (WP_005237762.1 and WP_005237763.1).
- ATP [cytosol] + H2O [cytosol] + Xylobiose [extracellular space] → ADP [cytosol] + H+ [cytosol] + Phosphate [cytosol] + Xylobiose [cytosol]. Xylobiose ABC transport, encoded by WP_005249620.1.
- H+ [extracellular space] + D-Xylose [extracellular space] → H+ [cytosol] + D-Xylose [cytosol]. D-xylose transport in via proton symport, encoded by WP_005244703.1 or WP_005249913.1.
- Phenol [extracellular space] ⇌ Phenol [cytosol]. Phenol transport, no gene assigned.
- Vanillate [extracellular space] ⇌ Vanillate [cytosol]. vanlt transport, no gene assigned.
- guaiacol [extracellular space] ⇌ guaiacol [cytosol]. guaiacol transport, no gene assigned.
- ATP [cytosol] + H2O [cytosol] + R Acetoin [extracellular space] → ADP [cytosol] + H+ [cytosol] + Phosphate [cytosol] + R Acetoin [cytosol]. Acetoin transport via ABC system, encoded by WP_005239421.1 and WP_005239423.1 and WP_005239455.1.
- ATP [cytosol] + H2O [cytosol] + R Acetoin [cytosol] → ADP [cytosol] + H+ [cytosol] + Phosphate [cytosol] + R Acetoin [extracellular space]. Acetoin efflux  via ABC system, encoded by WP_005239421.1 and WP_005239423.1 and WP_005239455.1.
- ATP [cytosol] + Calcium [cytosol] + H2O [cytosol] → ADP [cytosol] + H+ [cytosol] + Phosphate [cytosol] + Calcium [extracellular space]. Calcium efflux  via ABC system (EC 3.6.3, 3.6.3.8), encoded by WP_005237961.1.
- Calcium [cytosol] + H+ [extracellular space] ⇌ H+ [cytosol] + Calcium [extracellular space]. Calcium transport inout via proton antiporter, encoded by WP_005246609.1.
- Calcium [extracellular space] + Citrate [extracellular space] + H+ [extracellular space] → Calcium [cytosol] + Citrate [cytosol] + H+ [cytosol]. Citrate transport in via Ca complex, encoded by WP_025431984.1.
- Cadmium [cytosol] + H+ [extracellular space] + Potassium [extracellular space] → H+ [cytosol] + Potassium [cytosol] + Cadmium [extracellular space]. Cadminum transport out via antiport, encoded by WP_005238442.1.
- Potassium [cytosol] + Sodium [extracellular space] → Sodium [cytosol] + Potassium [extracellular space]. NAKtr, encoded by WP_005240834.1.
- ATP [cytosol] + H2O [cytosol] + Potassium [extracellular space] → ADP [cytosol] + H+ [cytosol] + Potassium [cytosol] + Phosphate [cytosol]. Potassium ABC transporter (EC 3.6.3.10, 3.6.3.12), encoded by WP_005247909.1 and WP_025432918.1 and WP_025432919.1.
- Potassium [extracellular space] → Potassium [cytosol]. Potassium transport via uniport (facilitated diffusion), encoded by WP_005240868.1 or WP_005259666.1.
- Zinc [cytosol] + H+ [extracellular space] + Potassium [extracellular space] → H+ [cytosol] + Potassium [cytosol] + Zinc [extracellular space]. Zinc transport out via antiport, encoded by WP_005238442.1.
- ATP [cytosol] + H2O [cytosol] + Zinc [extracellular space] → ADP [cytosol] + H+ [cytosol] + Phosphate [cytosol] + Zinc [cytosol]. Zinc transport via ABC system (EC 3.6.3.5), encoded by WP_005244221.1 or WP_005244870.1 or (WP_005251070.1 and WP_025433262.1) or (WP_005244870.1 and WP_005244871.1 and WP_005265172.1).
- ATP [cytosol] + H2O [cytosol] + Co2+ [extracellular space] → ADP [cytosol] + Co2+ [cytosol] + H+ [cytosol] + Phosphate [cytosol]. Cobalt transport via ABC system, encoded by WP_005243611.1.
- Co2+ [cytosol] ⇌ Co2+ [extracellular space]. Cobalt (Co+2) transport via diffusion (extracellular to cytoplasm), encoded by WP_025432195.1.
- ATP [cytosol] + H2O [cytosol] + Cu2+ [extracellular space] → ADP [cytosol] + Cu2+ [cytosol] + H+ [cytosol] + Phosphate [cytosol]. Copper transport via ABC system (EC 3.6.3.4), encoded by WP_005249240.1.
- ATP [cytosol] + Cu2+ [cytosol] + H2O [cytosol] → ADP [cytosol] + H+ [cytosol] + Phosphate [cytosol] + Cu2+ [extracellular space]. Copper export via ATPase (EC 3.6.3, 3.6.3.4), encoded by WP_005248910.1 or WP_005249238.1 or WP_005249240.1.
- ATP [cytosol] + H2O [cytosol] + D-Ribose [extracellular space] → ADP [cytosol] + H+ [cytosol] + Phosphate [cytosol] + D-Ribose [cytosol]. D-ribose transport via ABC system (EC 3.6.3.17), encoded by (WP_005242941.1 and WP_005248814.1) or (WP_005244464.1 and WP_025433360.1) or (WP_005248814.1 and WP_025433222.1) or (WP_005239291.1 and WP_005239292.1 and WP_005239295.1) or (WP_005242938.1 and WP_005242941.1 and WP_005248814.1) or (WP_005242938.1 and WP_005242941.1 and WP_005248814.1 and WP_025431785.1).
- ATP [cytosol] + H2O [cytosol] + D-Ribose [cytosol] → ADP [cytosol] + H+ [cytosol] + Phosphate [cytosol] + D-Ribose [extracellular space]. D ribose transport out via ABC system, encoded by WP_005242938.1 and WP_005242941.1 and WP_005248814.1 and WP_025431785.1.

Genes: WP_005252854.1, WP_025432990.1, WP_005252852.1, WP_005239421.1, WP_005239423.1, WP_005239455.1, WP_005244607.1, WP_143767469.1, WP_005238627.1, WP_005246692.1, WP_005250966.1, WP_005244316.1, WP_005244318.1, WP_005244465.1, WP_005243476.1, WP_025432120.1, WP_005244703.1, WP_005245401.1, WP_005244919.1, WP_025432387.1, WP_005252416.1, WP_005250455.1, WP_005251210.1, WP_005242735.1, WP_005244174.1, WP_025432312.1, WP_005237961.1, WP_005246609.1, WP_005238442.1, WP_005244444.1, WP_005254252.1, WP_005247765.1, WP_005247766.1, WP_005239314.1, WP_005239327.1, WP_025432197.1, WP_025432198.1, WP_025431623.1, WP_025431984.1, WP_005243611.1, WP_025432195.1, WP_187300235.1, WP_005249240.1, WP_005248910.1, WP_005249238.1, WP_005250600.1, WP_005251594.1, WP_025432629.1, WP_005237763.1, WP_005237765.1, WP_005248476.1, WP_179443151.1, WP_005239501.1, WP_005238706.1, WP_005244524.1, WP_005249236.1, WP_025433614.1, WP_005239843.1, WP_037179670.1, WP_037180730.1, WP_005239845.1, WP_005241802.1, WP_005238847.1, WP_005238848.1, WP_025432142.1, WP_005243794.1, WP_005248500.1, WP_080578252.1, WP_025432391.1, WP_005252858.1, WP_005251404.1, WP_005244413.1, WP_005244433.1, WP_025433359.1, WP_025432978.1, WP_043943943.1, WP_005248931.1, WP_025433886.1, WP_005239291.1, WP_005239292.1, WP_005239295.1, WP_005248982.1, WP_005563039.1, WP_005240752.1, WP_025433622.1, WP_005243810.1, WP_005245035.1, WP_164709508.1, WP_005252261.1, WP_005258090.1, WP_179443248.1, WP_005255435.1, WP_025432117.1, WP_025433399.1, WP_005247450.1, WP_005247455.1, WP_005247457.1, WP_025432851.1, WP_025432852.1, WP_025432111.1, WP_025432775.1, WP_005242675.1, WP_005242678.1, WP_025432776.1, WP_005243861.1, WP_005243872.1, WP_025431951.1, WP_063624747.1, WP_005238237.1, WP_005247430.1, WP_179443303.1, WP_005245474.1, WP_025433549.1, WP_005246089.1, WP_005249992.1, WP_025433516.1, WP_005250354.1, WP_037178950.1, WP_005247909.1, WP_025432918.1, WP_025432919.1, WP_005240868.1, WP_005259666.1, WP_005238761.1, WP_005250846.1, WP_005244212.1, WP_187300152.1, WP_005238326.1, WP_025432067.1, WP_005248578.1, WP_005250344.1, WP_025431732.1, WP_005252476.1, WP_005252477.1, WP_011594674.1, WP_005246268.1, WP_043943794.1, WP_005244221.1, WP_005244871.1, WP_005251070.1, WP_025433262.1, WP_005244870.1, WP_005265172.1, WP_005243961.1, WP_037182467.1, WP_005240574.1, WP_005249135.1, WP_005249137.1, WP_005258384.1, WP_005240834.1, WP_005248482.1, WP_005250493.1, WP_005252800.1, WP_005251668.1, WP_025433053.1, WP_025433371.1, WP_005244341.1, WP_005244344.1, WP_005244345.1, WP_005244346.1, WP_005248970.1, WP_005250166.1, WP_025433613.1, WP_025431625.1, WP_005242941.1, WP_005248814.1, WP_005244464.1, WP_025433360.1, WP_025433222.1, WP_005242938.1, WP_025431785.1, WP_005237762.1, WP_005242020.1, WP_085990781.1, WP_005249436.1, WP_005252262.1, WP_005238325.1, WP_005249635.1, WP_005237962.1, WP_085990787.1, WP_005247987.1, WP_005247989.1, WP_005247990.1, WP_025432929.1, WP_005250729.1, WP_025433347.1, WP_025431836.1, WP_025433272.1, WP_187300167.1, WP_005252825.1, WP_005249620.1, WP_005242940.1, WP_037180788.1, WP_025431662.1, WP_005249913.1